Shewanella_baltica_S5_bc05_testmultiplegenomes (TheMEMOLab/SalmonMicrobialGenomeAtlas_SMGA): Pyruvate metabolism
Organism: Shewanella baltica
10 reactions and 11 genes.
The model file names no subsystems; reactions are grouped by the subsystem or pathway that their identifiers have in BiGG, VMH, KEGG or MetaCyc, so a group may be only a fragment of its pathway.

1. Acetyl phosphate phosphohydrolase (R_rxn00227), EC 3.6.1.7
   H2O + Acetyl phosphate → H+ + Phosphate + Acetate  (cytosol)
   Genes: Shewanella_baltica_S5_bc05__testmultiplegenomes.RAST.CDS.2486 or Shewanella_baltica_S5_bc05__testmultiplegenomes.RAST.CDS.1986

2. phosphate oxaloacetate carboxy lyase adding phosphatephosphoenolpyruvate forming (R_rxn00251), EC 4.1.1.31
   H+ + Phosphate + Oxaloacetate ⇌ H2O + CO2 + Phosphoenolpyruvate  (cytosol)
   Genes: Shewanella_baltica_S5_bc05__testmultiplegenomes.RAST.CDS.249

3. S Lactoylglutathione hydrolase (R_rxn01274), EC 3.1.2.6
   H2O + lgt_S → H+ + Reduced glutathione + D-Lactate  (cytosol)
   Genes: Shewanella_baltica_S5_bc05__testmultiplegenomes.RAST.CDS.2065

4. S Lactoylglutathione methylglyoxal lyase isomerizing (R_rxn01834), EC 4.4.1.5
   lgt_S ⇌ Reduced glutathione + Methylglyoxal  (cytosol)
   Genes: Shewanella_baltica_S5_bc05__testmultiplegenomes.RAST.CDS.2119

5. Lactate NAD plus oxidoreductase (R_rxn00500), EC 1.1.1.28
   NAD+ + D-Lactate ⇌ H+ + Pyruvate + NADH  (cytosol)
   Genes: Shewanella_baltica_S5_bc05__testmultiplegenomes.RAST.CDS.877

6. ATP pyruvate water phosphotransferase (R_rxn00147), EC 2.7.9.2
   ATP + H2O + Pyruvate → 3 H+ + Phosphate + AMP + Phosphoenolpyruvate  (cytosol)
   Genes: Shewanella_baltica_S5_bc05__testmultiplegenomes.RAST.CDS.2578

7. Acetyl CoA formate C acetyltransferase (R_rxn00157), EC 2.3.1.54
   Pyruvate + CoA → Acetyl-CoA + Formate  (cytosol)
   Genes: Shewanella_baltica_S5_bc05__testmultiplegenomes.RAST.CDS.2764

8. acetyl CoA glyoxylate C acetyltransferase thioester hydrolysing carboxymethyl forming (R_rxn00330), EC 2.3.3.9, 4.1.3.2
   H2O + Acetyl-CoA + Glyoxylate → H+ + CoA + L-Malate  (cytosol)
   Genes: Shewanella_baltica_S5_bc05__testmultiplegenomes.RAST.CDS.3212

9. S malate NAD plus oxidoreductase decarboxylating (R_rxn00159), EC 1.1.1.38, 1.1.1.39
   NAD+ + L-Malate → CO2 + Pyruvate + NADH  (cytosol)
   Genes: Shewanella_baltica_S5_bc05__testmultiplegenomes.RAST.CDS.737

10. S Malate NADP plus oxidoreductaseoxaloacetate decarboxylating (R_rxn00161), EC 1.1.1.40
   NADP+ + L-Malate → CO2 + Pyruvate + NADPH  (cytosol)
   Genes: Shewanella_baltica_S5_bc05__testmultiplegenomes.RAST.CDS.4133